Galactose metabolism in an organism or community that the file does not name
Subsystem of vanAB_iNovo (GLBRC/iNovo), a genome-scale metabolic model of an organism or community that the file does not name. It holds 5 reactions and 7 genes.
The model file names no subsystems; reactions are grouped by the subsystem or pathway that their identifiers have in BiGG, VMH, KEGG or MetaCyc, so a group may be only a fragment of its pathway.

1. UDP-glucose 4-epimerase
   UDP-glucose <-> UDP-alpha-D-galactose  (cytosol)
   Genes: Saro_1618 or Saro_3275

2. UDP-glucose:alpha-D-galactose-1-phosphate uridylyltransferase
   UDP-glucose + alpha-D-Galactose 1-phosphate <-> alpha-D-Glucose 1-phosphate + UDP-alpha-D-galactose  (cytosol)
   Genes: Saro_0543

3. lactose galactohydrolase
   lactose + H2O -> D-glucose + galactose  (periplasm)
   Genes: Saro_2424 or Saro_3669

4. galactose 1-epimerase
   galactose <-> alpha-d-galactose  (periplasm)
   Genes: Saro_0819

5. ATP galactose 1-phosphotransferase
   ATP [cytosol] + alpha-d-galactose [periplasm] -> ADP [cytosol] + alpha-D-Galactose 1-phosphate [cytosol]
   Genes: Saro_0544